Biosynthesis of secondary metabolites - Cronobacter malonaticus CMCC45402 (part 2 of 3)
KEGG pathway csi01110
Organism: Cronobacter malonaticus CMCC45402 (Prokaryotes > Bacteria > Enterobacteria > Cronobacter)
Derived from the reference map by orthology, which does not show that the pathway is active here.

## Pantothenate biosynthesis, valine/L-aspartate => pantothenate (module M00119, complete in this genome)
1) L-Valine <=> 3-Methyl-2-oxobutanoic acid. Reaction R01214 (P262_05519), as in step 5 of module M00019.
2) 3-Methyl-2-oxobutanoic acid <=> 2-Dehydropantoate. 5,10-Methylenetetrahydrofolate + 3-Methyl-2-oxobutanoic acid + H2O <=> Tetrahydrofolate + 2-Dehydropantoate (R01226, EC 2.1.2.11). Catalysed by 3-methyl-2-oxobutanoate hydroxymethyltransferase: P262_04716.
3) 2-Dehydropantoate <=> (R)-Pantoate. (R)-Pantoate + NADP+ <=> 2-Dehydropantoate + NADPH + H+ (R02472, EC 1.1.1.169). Catalysed by 2-dehydropantoate 2-reductase: P262_04279.
4) New starting compound: L-Aspartate <=> beta-Alanine. L-Aspartate <=> beta-Alanine + CO2 (R00489, EC 4.1.1.11). Catalysed by aspartate 1-decarboxylase: P262_04719.
5) (R)-Pantoate + beta-Alanine <=> Pantothenate. ATP + (R)-Pantoate + beta-Alanine <=> AMP + Diphosphate + Pantothenate (R02473, EC 6.3.2.1). Catalysed by pantoate--beta-alanine ligase: P262_04718.

## Leucine biosynthesis, 2-oxoisovalerate => 2-oxoisocaproate (module M00432, complete in this genome)
1) 3-Methyl-2-oxobutanoic acid + Acetyl-CoA <=> alpha-Isopropylmalate. alpha-Isopropylmalate + CoA <=> Acetyl-CoA + 3-Methyl-2-oxobutanoic acid + H2O (R01213, EC 2.3.3.13). Catalysed by 2-isopropylmalate synthase: P262_04809.
2) alpha-Isopropylmalate <=> (2R,3S)-3-Isopropylmalate. alpha-Isopropylmalate <=> 2-Isopropylmaleate + H2O (R03968, EC 4.2.1.33). Catalysed by 3-isopropylmalate/(R)-2-methylmalate dehydratase large subunit: P262_04813; 3-isopropylmalate/(R)-2-methylmalate dehydratase small subunit: P262_04814. Then: (2R,3S)-3-Isopropylmalate <=> 2-Isopropylmaleate + H2O (R04001, EC 4.2.1.33). Catalysed by 3-isopropylmalate/(R)-2-methylmalate dehydratase large subunit: P262_04813; 3-isopropylmalate/(R)-2-methylmalate dehydratase small subunit: P262_04814.
3) (2R,3S)-3-Isopropylmalate => 4-Methyl-2-oxopentanoate. (2R,3S)-3-Isopropylmalate + NAD+ <=> (2S)-2-Isopropyl-3-oxosuccinate + NADH + H+ (R04426, EC 1.1.1.85). Catalysed by 3-isopropylmalate dehydrogenase: P262_04810. Then: 4-Methyl-2-oxopentanoate + CO2 <=> (2S)-2-Isopropyl-3-oxosuccinate (R01652). Non-enzymatic.

## Aerobactin biosynthesis, lysine => aerobactin (module M00918, complete in this genome)
1) L-Lysine <=> N6-Hydroxy-L-lysine. L-Lysine + Oxygen + NADPH + H+ <=> N6-Hydroxy-L-lysine + NADP+ + H2O (R00448, EC 1.14.13.59). Catalysed by lysine N6-hydroxylase: P262_p1011.
2) N6-Hydroxy-L-lysine <=> N6-Acetyl-N6-hydroxy-L-lysine. Acetyl-CoA + N6-Hydroxy-L-lysine <=> CoA + N6-Acetyl-N6-hydroxy-L-lysine (R03168, EC 2.3.1.102). Catalysed by acetyl CoA:N6-hydroxylysine acetyl transferase: P262_p1007.
3) N6-Acetyl-N6-hydroxy-L-lysine + Citrate <=> N2-Citryl-N6-acetyl-N6-hydroxy-L-lysine. Citrate + N6-Acetyl-N6-hydroxy-L-lysine + ATP <=> N2-Citryl-N6-acetyl-N6-hydroxy-L-lysine + AMP + Diphosphate (R10090, EC 6.3.2.38). Catalysed by N2-citryl-N6-acetyl-N6-hydroxylysine synthase: P262_p1005.
4) N2-Citryl-N6-acetyl-N6-hydroxy-L-lysine <=> Aerobactin. N2-Citryl-N6-acetyl-N6-hydroxy-L-lysine + N6-Acetyl-N6-hydroxy-L-lysine + ATP <=> Aerobactin + AMP + Diphosphate (R10091, EC 6.3.2.39). Catalysed by aerobactin synthase: P262_p1009.

## Phenylalanine biosynthesis, chorismate => phenylpyruvate => phenylalanine (module M00024, complete in this genome)
1) Chorismate <=> Prephenate (R01715, EC 5.4.99.5). Catalysed by chorismate mutase / prephenate dehydratase: P262_01369; chorismate mutase / prephenate dehydrogenase: P262_01366.
2) Prephenate <=> Phenylpyruvate. Prephenate <=> Phenylpyruvate + H2O + CO2 (R01373, EC 4.2.1.51). Catalysed by chorismate mutase / prephenate dehydratase: P262_01369.
3) Phenylpyruvate <=> L-Phenylalanine. L-Phenylalanine + 2-Oxoglutarate <=> Phenylpyruvate + L-Glutamate (R00694, EC 2.6.1.1, 2.6.1.57, 2.6.1.9). Catalysed by aspartate aminotransferase: P262_03660; histidinol-phosphate aminotransferase: P262_02089; aromatic-amino-acid transaminase: P262_00601.

## C10-C20 isoprenoid biosynthesis, bacteria (module M00364, complete in this genome)
1) Dimethylallyl diphosphate + Isopentenyl diphosphate <=> Geranyl diphosphate. Dimethylallyl diphosphate + Isopentenyl diphosphate <=> Diphosphate + Geranyl diphosphate (R01658, EC 2.5.1.1). Catalysed by farnesyl diphosphate synthase: P262_04285; geranylgeranyl diphosphate synthase, type II: P262_00917.
2) Geranyl diphosphate + Isopentenyl diphosphate <=> trans,trans-Farnesyl diphosphate. Geranyl diphosphate + Isopentenyl diphosphate <=> Diphosphate + trans,trans-Farnesyl diphosphate (R02003, EC 2.5.1.10). Catalysed by farnesyl diphosphate synthase: P262_04285; geranylgeranyl diphosphate synthase, type II: P262_00917.
3) trans,trans-Farnesyl diphosphate + Isopentenyl diphosphate <=> Geranylgeranyl diphosphate. trans,trans-Farnesyl diphosphate + Isopentenyl diphosphate <=> Diphosphate + Geranylgeranyl diphosphate (R02061, EC 2.5.1.29). Catalysed by geranylgeranyl diphosphate synthase, type II: P262_00917.

## Cysteine biosynthesis, serine => cysteine (module M00021, complete in this genome)
1) L-Serine <=> O-Acetyl-L-serine. L-Serine + Acetyl-CoA <=> O-Acetyl-L-serine + CoA (R00586, EC 2.3.1.30). Catalysed by serine O-acetyltransferase: P262_05629.
2) O-Acetyl-L-serine + Hydrogen sulfide <=> L-Cysteine. O-Acetyl-L-serine + Hydrogen sulfide <=> L-Cysteine + Acetate (R00897, EC 2.5.1.47). Catalysed by cysteine synthase: P262_01593, P262_04236.

## Lysine biosynthesis, DAP aminotransferase pathway, aspartate => lysine (module M00527, partly present)
1) L-Aspartate <=> 4-Phospho-L-aspartate. Reaction R00480 (P262_00558, P262_04899, P262_00209), as in step 1 of module M00018.
2) 4-Phospho-L-aspartate <=> L-Aspartate 4-semialdehyde. Reaction R02291 (P262_00362), as in step 2 of module M00018.
3) L-Aspartate 4-semialdehyde <=> (2S,4S)-4-Hydroxy-2,3,4,5-tetrahydrodipicolinate. L-Aspartate 4-semialdehyde + Pyruvate <=> (2S,4S)-4-Hydroxy-2,3,4,5-tetrahydrodipicolinate + H2O (R10147, EC 4.3.3.7). Catalysed by 4-hydroxy-tetrahydrodipicolinate synthase: P262_01513, P262_p1103.
4) (2S,4S)-4-Hydroxy-2,3,4,5-tetrahydrodipicolinate <=> 2,3,4,5-Tetrahydrodipicolinate. 2,3,4,5-Tetrahydrodipicolinate + NAD+ + H2O <=> (2S,4S)-4-Hydroxy-2,3,4,5-tetrahydrodipicolinate + NADH + H+ (R04198, EC 1.17.1.8). Catalysed by 4-hydroxy-tetrahydrodipicolinate reductase: P262_04862. Alternatively: 2,3,4,5-Tetrahydrodipicolinate + NADP+ + H2O <=> (2S,4S)-4-Hydroxy-2,3,4,5-tetrahydrodipicolinate + NADPH + H+ (R04199, EC 1.17.1.8). Catalysed by 4-hydroxy-tetrahydrodipicolinate reductase: P262_04862.
5) 2,3,4,5-Tetrahydrodipicolinate <=> LL-2,6-Diaminoheptanedioate. Reaction R07613. No gene is listed for this step.
6) LL-2,6-Diaminoheptanedioate <=> meso-2,6-Diaminoheptanedioate (R02735, EC 5.1.1.7). Catalysed by diaminopimelate epimerase: P262_05470.
7) meso-2,6-Diaminoheptanedioate <=> L-Lysine. meso-2,6-Diaminoheptanedioate <=> L-Lysine + CO2 (R00451, EC 4.1.1.20). Catalysed by diaminopimelate decarboxylase: P262_01085.

## Trehalose biosynthesis, D-glucose-1P => trehalose (module M00565, partly present)
1) D-Glucose 1-phosphate <=> ADP-glucose. ATP + D-Glucose 1-phosphate <=> Diphosphate + ADP-glucose (R00948, EC 2.7.7.27). Catalysed by glucose-1-phosphate adenylyltransferase: P262_00365.
2) ADP-glucose <=> Amylose. ADP-glucose + Amylose <=> ADP + Amylose (R02421, EC 2.4.1.21). Catalysed by starch synthase: P262_00366.
3) Amylose <=> Starch (R02110, EC 2.4.1.18). Catalysed by 1,4-alpha-glucan branching enzyme: P262_00363.
4) Starch <=> Maltodextrin. Starch + n H2O <=> (n+1) Maltodextrin (R11261, EC 3.2.1.68). Catalysed by isoamylase: P262_p1157.
5) Maltodextrin <=> 1-alpha-D-[(1->4)-alpha-D-Glucosyl](n-1)-alpha-D-glucopyranoside (R01824, EC 5.4.99.15). Catalysed by (1->4)-alpha-D-glucan 1-alpha-D-glucosylmutase: P262_p1159.
6) 1-alpha-D-[(1->4)-alpha-D-Glucosyl](n-1)-alpha-D-glucopyranoside <=> alpha,alpha-Trehalose. Reaction R11256. No gene is listed for this step.

## Ornithine-ammonia cycle (module M00978, partly present)
1) Ammonia <=> L-Glutamine. ATP + L-Glutamate + Ammonia <=> ADP + Orthophosphate + L-Glutamine (R00253, EC 6.3.1.2). Catalysed by glutamine synthetase: P262_05725.
2) L-Glutamine <=> Carbamoyl phosphate. 2 ATP + L-Glutamine + HCO3- + H2O <=> 2 ADP + Orthophosphate + L-Glutamate + Carbamoyl phosphate (R00575, EC 6.3.5.5). Catalysed by carbamoyl-phosphate synthase large subunit: P262_04858; carbamoyl-phosphate synthase small subunit: P262_04860.
3) Carbamoyl phosphate <=> L-Citrulline. Carbamoyl phosphate + L-Ornithine <=> Orthophosphate + L-Citrulline (R01398, EC 2.1.3.3). Catalysed by ornithine carbamoyltransferase: P262_05091, P262_05099.
4) L-Citrulline <=> N-(L-Arginino)succinate. ATP + L-Citrulline + L-Aspartate <=> AMP + Diphosphate + N-(L-Arginino)succinate (R01954, EC 6.3.4.5). Catalysed by argininosuccinate synthase: P262_05540.
5) N-(L-Arginino)succinate <=> L-Arginine. N-(L-Arginino)succinate <=> Fumarate + L-Arginine (R01086, EC 4.3.2.1). Catalysed by argininosuccinate lyase: P262_05539.
6) L-Arginine <=> CO2 + Ammonia. Reaction R13308. No gene is listed for this step.

## dTDP-L-Rha biosynthesis, Glc-1P => dTDP-L-Rha (module M00793, partly present)
1) D-Glucose 1-phosphate <=> dTDP-glucose. dTTP + D-Glucose 1-phosphate <=> Diphosphate + dTDP-glucose (R02328, EC 2.7.7.24). Catalysed by glucose-1-phosphate thymidylyltransferase: P262_05493.
2) dTDP-glucose <=> dTDP-4-oxo-6-deoxy-D-glucose. dTDP-glucose <=> dTDP-4-oxo-6-deoxy-D-glucose + H2O (R06513, EC 4.2.1.46). Catalysed by dTDP-glucose 4,6-dehydratase: P262_05495.
3) dTDP-4-oxo-6-deoxy-D-glucose <=> dTDP-4-dehydro-beta-L-rhamnose. Reaction R06514. No gene is listed for this step.
4) dTDP-4-dehydro-beta-L-rhamnose <=> dTDP-L-rhamnose. Reaction R02777. No gene is listed for this step.

## Zeaxanthin biosynthesis, lycopene => beta-carotene => zeaxanthin (module M01045, partly present)
1) Lycopene <=> gamma-Carotene (R05341, EC 5.5.1.19). Catalysed by lycopene beta-cyclase: P262_00911.
2) gamma-Carotene <=> beta-Carotene (R03824, EC 5.5.1.19). Catalysed by lycopene beta-cyclase: P262_00911.
3) beta-Carotene <=> beta-Cryptoxanthin. Reaction R07558. No gene is listed for this step.
4) beta-Cryptoxanthin <=> Zeaxanthin. Reaction R07559. No gene is listed for this step.

## Further reactions
- 3-Oxo-OPC8-CoA <=> OPC6-CoA. OPC6-CoA + Acetyl-CoA <=> CoA + 3-Oxo-OPC8-CoA (R07891, EC 2.3.1.16). Catalysed by acetyl-CoA acyltransferase: P262_01735, P262_05428.
- 3-Oxo-OPC6-CoA <=> OPC4-CoA. OPC4-CoA + Acetyl-CoA <=> CoA + 3-Oxo-OPC6-CoA (R07895, EC 2.3.1.16). Catalysed by acetyl-CoA acyltransferase: P262_01735, P262_05428.
- 3-Oxo-OPC4-CoA <=> (+)-7-Isojasmonic acid CoA. (+)-7-Isojasmonic acid CoA + Acetyl-CoA <=> CoA + 3-Oxo-OPC4-CoA (R07899, EC 2.3.1.16). Catalysed by acetyl-CoA acyltransferase: P262_01735, P262_05428.
- Acetyl-CoA <=> Acetoacetyl-CoA. 2 Acetyl-CoA <=> CoA + Acetoacetyl-CoA (R00238, EC 2.3.1.16, 2.3.1.9). Catalysed by acetyl-CoA C-acetyltransferase: P262_01067; acetyl-CoA acyltransferase: P262_01735, P262_05428.
- trans-Anhydromevalonate 5-phosphate <=> Isopentenyl phosphate. trans-Anhydromevalonate 5-phosphate <=> Isopentenyl phosphate + CO2 (R12895, EC 4.1.1.126). Catalysed by flavin prenyltransferase: P262_01207, P262_01781.
- 2-Phosphoglycolate <=> Glycolate. 2-Phosphoglycolate + H2O <=> Glycolate + Orthophosphate (R01334, EC 3.1.3.18). Catalysed by phosphoglycolate phosphatase: P262_00427.
- Hydrogen peroxide <=> Oxygen. 2 Hydrogen peroxide <=> Oxygen + 2 H2O (R00009, EC 1.11.1.6). Catalysed by catalase: P262_03324.
- Glycine <=> L-Serine. 5,10-Methylenetetrahydrofolate + Glycine + H2O <=> Tetrahydrofolate + L-Serine (R00945, EC 2.1.2.1). Catalysed by glycine hydroxymethyltransferase: P262_01434.
- Hydroxypyruvate <=> D-Glycerate. D-Glycerate + NAD+ <=> Hydroxypyruvate + NADH + H+ (R01388, EC 1.1.1.81). Catalysed by glyoxylate/hydroxypyruvate/2-ketogluconate reductase: P262_00219; glyoxylate/hydroxypyruvate reductase: P262_03566.
- Hydroxypyruvate <=> D-Glycerate. D-Glycerate + NADP+ <=> Hydroxypyruvate + NADPH + H+ (R01392, EC 1.1.1.79, 1.1.1.81). Catalysed by glyoxylate/hydroxypyruvate/2-ketogluconate reductase: P262_00219; glyoxylate/hydroxypyruvate reductase: P262_03566.
- Glycine <=> Ammonia. Glycine + Tetrahydrofolate + NAD+ <=> 5,10-Methylenetetrahydrofolate + Ammonia + CO2 + NADH + H+ (R01221, EC 1.4.1.27). Catalysed by glycine cleavage system P protein (glycine dehydrogenase): P262_01039; dihydrolipoyl dehydrogenase: P262_04744; glycine cleavage system T protein (aminomethyltransferase): P262_01037; glycine cleavage system H protein: P262_01038.
- D-Fructose 6-phosphate <=> D-Mannose 6-phosphate. D-Mannose 6-phosphate <=> D-Fructose 6-phosphate (R00772, EC 5.3.1.8). Catalysed by mannose-6-phosphate isomerase: P262_02662, P262_03098.
- D-Mannose 6-phosphate <=> D-Mannose 1-phosphate (R01818, EC 5.4.2.8). Catalysed by phosphomannomutase: P262_02059.
- D-Mannose 1-phosphate <=> GDP-mannose. GTP + D-Mannose 1-phosphate <=> Diphosphate + GDP-mannose (R00885, EC 2.7.7.13). Catalysed by mannose-1-phosphate guanylyltransferase: P262_02057.
- Anthraniloyl-CoA <=> 2-Methylquinolin-4-ol. Anthraniloyl-CoA + 2 Malonyl-CoA <=> 2-Methylquinolin-4-ol + 3 CO2 + 3 CoA (R12049, EC 2.3.1.-). Catalysed by acyl carrier protein: P262_03458.
- Indoleglycerol phosphate <=> Indole. Indoleglycerol phosphate <=> Indole + D-Glyceraldehyde 3-phosphate (R02340, EC 4.2.1.20). Catalysed by tryptophan synthase alpha chain: P262_02555; tryptophan synthase beta chain: P262_02556.
- L-Methionine <=> S-Adenosyl-L-methionine. Orthophosphate + Diphosphate + S-Adenosyl-L-methionine <=> ATP + L-Methionine + H2O (R00177, EC 2.5.1.6). Catalysed by S-adenosylmethionine synthetase: P262_01004.
- delta-Carotene <=> alpha-Carotene (R06962, EC 5.5.1.19). Catalysed by lycopene beta-cyclase: P262_00911.
- Prephenate <=> L-Arogenate. Oxaloacetate + L-Arogenate <=> L-Aspartate + Prephenate (R01731, EC 2.6.1.57). Catalysed by aromatic-amino-acid transaminase: P262_00601.
- L-Arogenate <=> L-Phenylalanine. L-Arogenate <=> L-Phenylalanine + H2O + CO2 (R00691, EC 4.2.1.51). Catalysed by chorismate mutase / prephenate dehydratase: P262_01369.
- L-Lysine <=> Cadaverine. L-Lysine <=> Cadaverine + CO2 (R00462, EC 4.1.1.18). Catalysed by lysine decarboxylase: P262_04644.
- L-Glutamate + L-Cysteine => gamma-L-Glutamyl-L-cysteine. ATP + L-Glutamate + L-Cysteine <=> ADP + Orthophosphate + gamma-L-Glutamyl-L-cysteine (R00894, EC 6.3.2.2). Catalysed by glutamate---cysteine ligase: P262_01234.
- trans,trans-Farnesyl diphosphate <=> di-trans,poly-cis-Undecaprenyl diphosphate. trans,trans-Farnesyl diphosphate + 8 Isopentenyl diphosphate <=> di-trans,poly-cis-Undecaprenyl diphosphate + 8 Diphosphate (R06447, EC 2.5.1.31). Catalysed by undecaprenyl diphosphate synthase: P262_04667.
- trans,trans-Farnesyl diphosphate <=> all-trans-Octaprenyl diphosphate. trans,trans-Farnesyl diphosphate + 5 Isopentenyl diphosphate <=> all-trans-Octaprenyl diphosphate + 5 Diphosphate (R09248, EC 2.5.1.90). Catalysed by octaprenyl-diphosphate synthase: P262_05271.
- Acyl-carrier protein + Malonyl-CoA <=> Malonyl-[acyl-carrier protein]. Malonyl-CoA + Acyl-carrier protein <=> CoA + Malonyl-[acyl-carrier protein] (R01626, EC 2.3.1.39). Catalysed by [acyl-carrier-protein] S-malonyltransferase: P262_03460.
- Acetyl-CoA <=> Malonyl-CoA. ATP + Acetyl-CoA + HCO3- <=> ADP + Orthophosphate + Malonyl-CoA (R00742, EC 6.4.1.2). Catalysed by acetyl-CoA carboxylase, biotin carboxylase subunit: P262_05348; acetyl-CoA carboxylase carboxyl transferase subunit alpha: P262_04646; acetyl-CoA carboxylase carboxyl transferase subunit beta: P262_01774; acetyl-CoA carboxylase biotin carboxyl carrier protein: P262_05347.
- Acetate <=> Acetyl-CoA. ATP + Acetate + CoA <=> AMP + Diphosphate + Acetyl-CoA (R00235, EC 6.2.1.1). Catalysed by acetyl-CoA synthetase: P262_00634.
- Propanoyl-CoA + Acetyl-CoA <=> 2-Methylacetoacetyl-CoA. Propanoyl-CoA + Acetyl-CoA <=> CoA + 2-Methylacetoacetyl-CoA (R00927, EC 2.3.1.16). Catalysed by acetyl-CoA acyltransferase: P262_01735, P262_05428.
- cis-beta-D-Glucosyl-2-hydroxycinnamate <=> cis-2-Hydroxycinnamate. cis-beta-D-Glucosyl-2-hydroxycinnamate + H2O <=> cis-2-Hydroxycinnamate + D-Glucose (R04998, EC 3.2.1.21). Catalysed by beta-glucosidase: P262_01970.
- Acetaldehyde <=> Acetate. Acetaldehyde + NADP+ + H2O <=> Acetate + NADPH + H+ (R00711, EC 1.2.1.-). Catalysed by aldehyde dehydrogenase: P262_02667.
- Malonyl-CoA <=> Dodecanoyl-[acyl-carrier protein]. Malonyl-CoA + Acetyl-CoA <=> Dodecanoyl-[acyl-carrier protein] (R11671). Catalysed by 3-oxoacyl-[acyl-carrier protein] reductase: P262_02198, P262_02200, P262_03459; enoyl-[acyl-carrier protein] reductase I: P262_02602; [acyl-carrier-protein] S-malonyltransferase: P262_03460.
- L-Aspartate <=> Oxaloacetate. L-Aspartate + 2-Oxoglutarate <=> Oxaloacetate + L-Glutamate (R00355, EC 2.6.1.1). Catalysed by aspartate aminotransferase: P262_03660.
- Oxaloacetate <=> Phosphoenolpyruvate. ATP + Oxaloacetate <=> ADP + Phosphoenolpyruvate + CO2 (R00341, EC 4.1.1.49). Catalysed by phosphoenolpyruvate carboxykinase (ATP): P262_00402.
- Pyruvate <=> Phosphoenolpyruvate. ATP + Pyruvate + H2O <=> AMP + Phosphoenolpyruvate + Orthophosphate (R00199, EC 2.7.9.2). Catalysed by pyruvate, water dikinase: P262_03265.
- Pyruvate <=> Phosphoenolpyruvate. ATP + Pyruvate <=> ADP + Phosphoenolpyruvate (R00200, EC 2.7.1.40). Catalysed by pyruvate kinase: P262_02319, P262_03242.
- Pyruvate <=> Acetyl-CoA. Pyruvate + CoA + NAD+ <=> Acetyl-CoA + CO2 + NADH + H+ (R00209, EC 1.2.1.104). Catalysed by pyruvate dehydrogenase E1 component: P262_04750; dihydrolipoyl dehydrogenase: P262_04744; pyruvate dehydrogenase E2 component (dihydrolipoyllysine-residue acetyltransferase): P262_04747.
- Pyruvate <=> Acetyl-CoA. 2 Reduced ferredoxin + Acetyl-CoA + CO2 + 2 H+ <=> 2 Oxidized ferredoxin + Pyruvate + CoA (R01196, EC 1.2.7.1). Catalysed by pyruvate-ferredoxin/flavodoxin oxidoreductase: P262_02674.
- 4-Coumarate <=> 4-Hydroxystyrene. 4-Coumarate <=> 4-Hydroxystyrene + CO2 (R02952, EC 4.1.1.102). Catalysed by flavin prenyltransferase: P262_01207, P262_01781.
- Sinapyl alcohol <=> Syringyl lignin (R03919, EC 1.11.1.21). Catalysed by catalase-peroxidase: P262_00972.
- L-Tyrosine <=> 3-(4-Hydroxyphenyl)pyruvate. L-Tyrosine + 2-Oxoglutarate <=> 3-(4-Hydroxyphenyl)pyruvate + L-Glutamate (R00734, EC 2.6.1.1, 2.6.1.57, 2.6.1.9). Catalysed by aspartate aminotransferase: P262_03660; histidinol-phosphate aminotransferase: P262_02089; aromatic-amino-acid transaminase: P262_00601.
- Coniferyl alcohol <=> Guaiacyl lignin (R02596, EC 1.11.1.21). Catalysed by catalase-peroxidase: P262_00972.
- 4-Coumaryl alcohol <=> p-Hydroxyphenyl lignin (R04007, EC 1.11.1.21). Catalysed by catalase-peroxidase: P262_00972.
- all-trans-Neurosporene <=> beta-Zeacarotene (R04801, EC 5.5.1.19). Catalysed by lycopene beta-cyclase: P262_00911.
- Dimethylallyl diphosphate <=> tRNA containing 6-isopentenyladenosine. Dimethylallyl diphosphate + tRNA adenine <=> Diphosphate + tRNA containing 6-isopentenyladenosine (R01122, EC 2.5.1.75). Catalysed by tRNA dimethylallyltransferase: P262_00700.
- Dimethylallyl diphosphate <=> 1-Hydroxy-2-methyl-2-butenyl 4-diphosphate. Dimethylallyl diphosphate + 2 Oxidized ferredoxin + H2O <=> 1-Hydroxy-2-methyl-2-butenyl 4-diphosphate + 2 Reduced ferredoxin + 2 H+ (R08210, EC 1.17.7.4). Catalysed by 4-hydroxy-3-methylbut-2-en-1-yl diphosphate reductase: P262_04866.
- Menaquinone <=> Menaquinol. Menaquinone + H+ + NADH <=> Menaquinol + NAD+ (R02964, EC 1.6.5.2). Catalysed by NAD(P)H dehydrogenase (quinone): P262_02439; NAD(P)H dehydrogenase (quinone): P262_03601; NAD(P)H dehydrogenase (quinone): P262_00750.
- Isochorismate <=> (2S,3S)-2,3-Dihydro-2,3-dihydroxybenzoate. Isochorismate + H2O <=> (2S,3S)-2,3-Dihydro-2,3-dihydroxybenzoate + Pyruvate (R03037, EC 3.3.2.1). Catalysed by bifunctional isochorismate lyase / aryl carrier protein: P262_01543.
- (2S,3S)-2,3-Dihydro-2,3-dihydroxybenzoate <=> 2,3-Dihydroxybenzoate. (2S,3S)-2,3-Dihydro-2,3-dihydroxybenzoate + NAD+ <=> 2,3-Dihydroxybenzoate + NADH + H+ (R01505, EC 1.3.1.28). Catalysed by 2,3-dihydro-2,3-dihydroxybenzoate dehydrogenase: P262_01545.
- 2,3-Dihydroxybenzoate <=> Enterochelin. 6 ATP + 3 2,3-Dihydroxybenzoate + 3 L-Serine <=> Enterochelin + 6 AMP + 6 Diphosphate (R07644, EC 6.3.2.14). Catalysed by bifunctional isochorismate lyase / aryl carrier protein: P262_01543; enterobactin synthetase component D / holo-[acyl-carrier protein] synthase: P262_04087; 2,3-dihydroxybenzoate---[aryl-carrier protein] ligase: P262_01541; L-serine---[L-seryl-carrier protein] ligase: P262_04082.
- Phylloquinol <=> Phylloquinone. Phylloquinone + NADH + H+ <=> Phylloquinol + NAD+ (R03816, EC 1.6.5.2). Catalysed by NAD(P)H dehydrogenase (quinone): P262_02439; NAD(P)H dehydrogenase (quinone): P262_03601; NAD(P)H dehydrogenase (quinone): P262_00750.
- (S)-2-Acetolactate <=> (R)-Acetoin. (S)-2-Acetolactate <=> (R)-Acetoin + CO2 (R02948, EC 4.1.1.5). Catalysed by acetolactate decarboxylase: P262_01633.
- Diacetyl <=> (S)-Acetoin. Diacetyl + NADH + H+ <=> (S)-Acetoin + NAD+ (R09078, EC 1.1.1.304). Catalysed by meso-butanediol dehydrogenase / (S,S)-butanediol dehydrogenase / diacetyl reductase: P262_01636; meso-butanediol dehydrogenase / (S,S)-butanediol dehydrogenase / diacetyl reductase: P262_02957.
- L-Valine <=> 3-Methyl-2-oxobutanoic acid. L-Valine + Pyruvate <=> 3-Methyl-2-oxobutanoic acid + L-Alanine (R01215, EC 2.6.1.66). Catalysed by valine--pyruvate aminotransferase: P262_05577; alanine-synthesizing transaminase: P262_01817.
- 2-Oxoglutarate <=> Succinyl-CoA. 2-Oxoglutarate + CoA + NAD+ <=> Succinyl-CoA + CO2 + NADH + H+ (R08549, EC 1.2.1.105). Catalysed by 2-oxoglutarate dehydrogenase E1 component: P262_03941; dihydrolipoyl dehydrogenase: P262_04744; 2-oxoglutarate dehydrogenase E2 component (dihydrolipoamide succinyltransferase): P262_03939.
- L-Glutamate <=> 2-Oxoglutarate. 2 L-Glutamate + NADP+ <=> L-Glutamine + 2-Oxoglutarate + NADPH + H+ (R00114, EC 1.4.1.13). Catalysed by glutamate synthase (NADPH) large chain: P262_05302; glutamate synthase (NADPH) small chain: P262_05303.
- L-Glutamate <=> L-Glutamyl 5-phosphate. ATP + L-Glutamate <=> ADP + L-Glutamyl 5-phosphate (R00239, EC 2.7.2.11). Catalysed by glutamate 5-kinase: P262_04585.
- L-Glutamate <=> N-Acetyl-L-glutamate. Acetyl-CoA + L-Glutamate <=> CoA + N-Acetyl-L-glutamate (R00259, EC 2.3.1.1). Catalysed by amino-acid N-acetyltransferase: P262_01122.
- N-Acetyl-L-glutamate <=> N-Acetyl-L-glutamate 5-phosphate. ATP + N-Acetyl-L-glutamate <=> ADP + N-Acetyl-L-glutamate 5-phosphate (R02649, EC 2.7.2.8). Catalysed by acetylglutamate kinase: P262_05542.
- Uroporphyrinogen I <=> Coproporphyrinogen I. Uroporphyrinogen I <=> Coproporphyrinogen I + 4 CO2 (R04972, EC 4.1.1.37). Catalysed by uroporphyrinogen decarboxylase: P262_05383.
- Heme <=> Heme O. Heme + H2O + trans,trans-Farnesyl diphosphate <=> Heme O + Diphosphate (R07411, EC 2.5.1.141). Catalysed by heme o synthase: P262_04275.
- 3-Phospho-D-glycerate <=> 3-Phospho-D-glyceroyl phosphate. ATP + 3-Phospho-D-glycerate <=> ADP + 3-Phospho-D-glyceroyl phosphate (R01512, EC 2.7.2.3). Catalysed by phosphoglycerate kinase: P262_01018.
- 3-Phospho-D-glycerate <=> 3-Phosphonooxypyruvate. 3-Phospho-D-glycerate + NAD+ <=> 3-Phosphonooxypyruvate + NADH + H+ (R01513, EC 1.1.1.95). Catalysed by D-3-phosphoglycerate dehydrogenase / 2-oxoglutarate reductase: P262_01026.
- L-Serine <=> Pyruvate. L-Serine <=> Pyruvate + Ammonia (R00220, EC 4.3.1.17, 4.3.1.19). Catalysed by L-serine dehydratase: P262_01138, P262_02384; threonine dehydratase: P262_05516.
- L-Serine <=> O-Phospho-L-serine. O-Phospho-L-serine + H2O <=> L-Serine + Orthophosphate (R00582, EC 3.1.3.3). Catalysed by phosphoserine phosphatase: P262_04936.
- O-Phospho-L-serine <=> 3-Phosphonooxypyruvate. O-Phospho-L-serine + 2-Oxoglutarate <=> 3-Phosphonooxypyruvate + L-Glutamate (R04173, EC 2.6.1.52). Catalysed by phosphoserine aminotransferase: P262_03687.
- L-Serine <=> L-Cysteine. L-Serine + Hydrogen sulfide <=> L-Cysteine + H2O (R00891, EC 4.2.1.22). Catalysed by cystathionine beta-synthase: P262_04129.
- L-Serine <=> L-Cystathionine. L-Serine + L-Homocysteine <=> L-Cystathionine + H2O (R01290, EC 4.2.1.22). Catalysed by cystathionine beta-synthase: P262_04129.
- L-Cystathionine <=> L-Cysteine. L-Cystathionine + H2O <=> L-Cysteine + Ammonia + 2-Oxobutanoate (R01001, EC 4.4.1.1). Catalysed by cystathionine gamma-lyase: P262_04128.
- L-Cystathionine <=> L-Homocysteine. L-Cystathionine + H2O <=> L-Homocysteine + Ammonia + Pyruvate (R01286, EC 4.4.1.13). Catalysed by cysteine-S-conjugate beta-lyase: P262_00835; cysteine-S-conjugate beta-lyase: P262_02288, P262_03105.
- L-Homocysteine <=> L-Methionine. 5-Methyltetrahydrofolate + L-Homocysteine <=> Tetrahydrofolate + L-Methionine (R00946, EC 2.1.1.13). Catalysed by 5-methyltetrahydrofolate--homocysteine methyltransferase: P262_00543.
- 2-(2'-Methylthio)ethylmalic acid <=> 3-(2'-Methylthio)ethylmalic acid (R08620, EC 4.2.1.170). Catalysed by 3-isopropylmalate/(R)-2-methylmalate dehydratase large subunit: P262_04813.
- 2-Oxo-5-methylthiopentanoic acid <=> Homomethionine. 2-Oxo-5-methylthiopentanoic acid + L-Amino acid <=> Homomethionine + 2-Oxo acid (R08622, EC 2.6.1.-). Catalysed by branched-chain amino acid aminotransferase: P262_05519.
- L-Homocysteine <=> L-Methionine. 5-Methyltetrahydropteroyltri-L-glutamate + L-Homocysteine <=> Tetrahydropteroyltri-L-glutamate + L-Methionine (R04405, EC 2.1.1.14). Catalysed by 5-methyltetrahydropteroyltriglutamate--homocysteine methyltransferase: P262_05449.
- L-Homocysteine <=> L-Methionine. S-Methyl-L-methionine + L-Homocysteine <=> 2 L-Methionine (R11063, EC 2.1.1.10). Catalysed by homocysteine S-methyltransferase: P262_04366.
- D-Glycerate <=> 2-Phospho-D-glycerate. D-Glycerate + ATP <=> 2-Phospho-D-glycerate + ADP (R08572, EC 2.7.1.165). Catalysed by glycerate 2-kinase: P262_04159.
- 2-Phospho-D-glycerate <=> Phosphoenolpyruvate. 2-Phospho-D-glycerate <=> Phosphoenolpyruvate + H2O (R00658, EC 4.2.1.11). Catalysed by enolase 1/2/3: P262_01162.
- 2-Phospho-D-glycerate <=> 3-Phospho-D-glycerate (R01518, EC 5.4.2.11, 5.4.2.12). Catalysed by 2,3-bisphosphoglycerate-dependent phosphoglycerate mutase: P262_03911; 2,3-bisphosphoglycerate-independent phosphoglycerate mutase: P262_05635; 2,3-bisphosphoglycerate-dependent phosphoglycerate mutase: P262_04909.
- Ammonia <=> Carbamoyl phosphate. ATP + Ammonia + HCO3- <=> ADP + Carbamoyl phosphate + H2O (R00150, EC 2.7.2.2). Catalysed by carbamate kinase: P262_05098.
- Ammonia <=> L-Glutamine. L-Glutamine + H2O <=> L-Glutamate + Ammonia (R00256, EC 3.5.1.2, 6.3.5.5). Catalysed by glutaminase: P262_02890; carbamoyl-phosphate synthase large subunit: P262_04858; carbamoyl-phosphate synthase small subunit: P262_04860.
- L-Proline <=> (S)-1-Pyrroline-5-carboxylate. L-Proline + NAD+ <=> (S)-1-Pyrroline-5-carboxylate + NADH + H+ (R01248, EC 1.5.1.2). Catalysed by pyrroline-5-carboxylate reductase: P262_04332.
- L-Proline <=> (S)-1-Pyrroline-5-carboxylate. L-Proline + NADP+ <=> (S)-1-Pyrroline-5-carboxylate + NADPH + H+ (R01251, EC 1.5.1.2). Catalysed by pyrroline-5-carboxylate reductase: P262_04332.
- L-Proline <=> (S)-1-Pyrroline-5-carboxylate. L-Proline + Quinone <=> (S)-1-Pyrroline-5-carboxylate + Hydroquinone (R01253, EC 1.5.5.2). Catalysed by RHH-type transcriptional regulator, proline utilization regulon repressor / proline dehydrogenase / delta 1-pyrroline-5-carboxylate dehydrogenase: P262_03586.
- ATP + Glycerol <=> ADP + sn-Glycerol 3-phosphate (R00847, EC 2.7.1.30). Catalysed by glycerol kinase: P262_00192.
- Links Glycerol and Glycerone. Glycerol + NAD+ <=> Glycerone + NADH + H+ (R01034, EC 1.1.1.6). Catalysed by glycerol dehydrogenase: P262_05029.
- ATP + Glycerone <=> ADP + Glycerone phosphate (R01011, EC 2.7.1.29). Catalysed by triose/dihydroxyacetone kinase / FAD-AMP lyase (cyclizing): P262_05069.
- Phosphatidate <=> CDP-diacylglycerol. CDP-diacylglycerol + H2O <=> CMP + Phosphatidate (R01797, EC 3.6.1.26). Catalysed by CDP-diacylglycerol pyrophosphatase: P262_05619.
- CDP-diacylglycerol <=> Phosphatidylserine. CDP-diacylglycerol + L-Serine <=> CMP + Phosphatidylserine (R01800, EC 2.7.8.8). Catalysed by CDP-diacylglycerol---serine O-phosphatidyltransferase: P262_01385.
- Phosphatidylserine <=> Phosphatidylethanolamine. Phosphatidylserine <=> Phosphatidylethanolamine + CO2 (R02055, EC 4.1.1.65). Catalysed by phosphatidylserine decarboxylase: P262_00687.
- Phosphatidate <=> CDP-diacylglycerol. CTP + Phosphatidate <=> Diphosphate + CDP-diacylglycerol (R01799, EC 2.7.7.41). Catalysed by phosphatidate cytidylyltransferase: P262_04666.
- Phosphatidate <=> 1-Acyl-sn-glycerol 3-phosphate. Phosphatidate + CoA <=> 1-Acyl-sn-glycerol 3-phosphate + Acyl-CoA (R02241, EC 2.3.1.51). Catalysed by 1-acyl-sn-glycerol-3-phosphate acyltransferase: P262_00978.
- 1,2-Diacyl-sn-glycerol <=> Phosphatidate. ATP + 1,2-Diacyl-sn-glycerol <=> ADP + Phosphatidate (R02240, EC 2.7.1.107). Catalysed by diacylglycerol kinase (ATP): P262_00585.
